Cysteine Metabolism in an organism or community that the file does not name
Subsystem of F_ich_giusi (klamt-lab/SACA_calculations), a genome-scale metabolic model of an organism or community that the file does not name. It holds 7 reactions and 7 genes.
The model file names no subsystems; reactions are grouped by the subsystem or pathway that their identifiers have in BiGG, VMH, KEGG or MetaCyc, so a group may be only a fragment of its pathway.

1. Sulfate adenyltransferase, EC 2.7.7.4
   ATP + GTP + H2O + Sulfate → Adenosine 5'-phosphosulfate + GDP + Phosphate + Diphosphate  (cytosol)
   Genes: SULFATE-ADENYLYLTRANS-CPLX
   MetaNetX MNXR189852

2. Adenylyl-sulfate kinase, EC 2.7.1.25
   Adenosine 5'-phosphosulfate + ATP → ADP + H+ + 3'-Phosphoadenylyl sulfate  (cytosol)
   Genes: ADENYLYLSULFKIN-CPLX
   Rhea 24155, 24152; KEGG R00509; MetaNetX MNXR190488

3. Phosphoadenylyl-sulfate reductase (thioredoxin), EC 1.8.4.8
   3'-Phosphoadenylyl sulfate + Reduced thioredoxin → 2 H+ + Adenosine 3',5'-bisphosphate + Sulfite + Oxidized thioredoxin  (cytosol)
   Genes: PAPSSULFOTRANS-CPLX
   KEGG R02021; MetaNetX MNXR145903

4. 3',5'-bisphosphate nucleotidase, EC 3.1.3.7, 3.1.3.97
   H2O + Adenosine 3',5'-bisphosphate → AMP + Phosphate  (cytosol)
   Genes: EG10043-MONOMER
   Rhea 10041, 10040; KEGG R00188; MetaNetX MNXR190736

5. Sulfite reductase (NADPH2), EC 1.8.1.2
   5 H+ + 3 NADPH + Sulfite → 3 H2O + Hydrogen sulfide + 3 NADP+  (cytosol)
   Genes: SULFITE-REDUCT-CPLX
   Rhea 13802, 13803; KEGG R00858; MetaNetX MNXR104650

6. Cysteine synthase, EC 2.5.1.47, 2.5.1.65
   O-Acetyl-L-serine + Hydrogen sulfide → Acetate + L-Cysteine + H+  (cytosol)
   Genes: ACSERLYA-CPLX
   Rhea 14829, 14831; KEGG R00897; MetaNetX MNXR97007

7. Serine O-acetyltransferase, EC 2.3.1.30
   Acetyl-CoA + L-Serine ⇌ O-Acetyl-L-serine + CoA  (cytosol)
   Genes: CPLX0-237
   Rhea 24560, 24563; KEGG R00586; MetaNetX MNXR188826